Arginine and proline metabolism in [Mycoplasma] sp. CAG:776 (metagenomic species pangenome msp_1221)
Subsystem of Gut microbiome atlas model msp_1221, a genome-scale metabolic model of [Mycoplasma] sp. CAG:776 (metagenomic species pangenome msp_1221). It holds 5 reactions.
The model file names no subsystems; reactions are grouped by the subsystem or pathway that their identifiers have in BiGG, VMH, KEGG or MetaCyc, so a group may be only a fragment of its pathway.

1. ATP:L-glutamate 5-phosphotransferase (rxn00179), EC 2.7.2.11
   ATP + L-Glutamate + H+ <=> ADP + L-Glutamyl 5-phosphate  (cytosol)

2. L-Arginine iminohydrolase (rxn00395), EC 3.5.3.6
   H2O + L-Arginine => NH3 + Citrulline  (cytosol)

3. L-Arginine carboxy-lyase (rxn00405), EC 4.1.1.19
   L-Arginine + H+ => CO2 + Agmatine  (cytosol)

4. Agmatine amidinohydrolase (rxn00858), EC 3.5.3.11
   H2O + Agmatine => Urea + Putrescine  (cytosol)

5. 4-Guanidinobutanamide amidohydrolase (rxn02275), EC 3.5.1.4
   H2O + 4-Guanidinobutanamide => NH3 + 4-Guanidinobutanoate  (cytosol)